# Cardiolipin Biosynthesis CL(13:0/17:0/18:0/18:0) (SMP0195252)

Organism: Homo sapiens
Category: Metabolite Pathway / Metabolic

## Reactions among these elements
1. Dihydroxyacetone phosphate + NADH => Glycerol 3-phosphate + NAD; catalysed by Glycerol-3-phosphate dehydrogenase [NAD(+)], cytoplasmic (GPD1)

## Proteins
Glycerol-3-phosphate dehydrogenase [NAD(+)], cytoplasmic (GPD1, P21695); 1-Acyl-sn-glycerol-3-phosphate acyltransferase epsilon (AGPAT5, Q9NUQ2); Phosphatidate cytidylyltransferase 2 (CDS2, O95674); CDP-diacylglycerol--glycerol-3-phosphate 3-phosphatidyltransferase, mitochondrial (PGS1, Q32NB8); Phosphatidylglycerophosphatase and protein-tyrosine phosphatase 1 (PTPMT1, Q8WUK0); Cardiolipin synthase (CRLS1, Q9UJA2); Glycerol-3-phosphate acyltransferase

## Genes in the diagram
GPAM

## Metabolites
CDP-DG(18:0/18:0); Coenzyme A; Cytidine monophosphate; Cytidine triphosphate; Dihydroxyacetone phosphate; Glycerol 3-phosphate; Heptadecanoyl-CoA; Hydrogen Ion; NAD; NADH; PG(16:0/16:0); Phosphate; Pyrophosphate; Tridecanoyl-CoA; Water

## Description
Cardiolipin (CL) is an important component of the inner mitochondrial membrane where it constitutes about 20% of the total lipid composition. It is essential for the optimal function of numerous enzymes that are involved in mitochondrial energy metabolism (Wikipedia). Cardiolipin biosynthesis occurs mainly in the mitochondria, but there also exists an alternative synthesis route for CDP-diacylglycerol that takes place in the endoplasmic reticulum. This second route may supplement this pathway. All membrane-localized enzymes are coloured dark green in the image. First, dihydroxyacetone phosphate (or glycerone phosphate) from glycolysis is used by the cytosolic enzyme glycerol-3-phosphate dehydrogenase [NAD(+)] to synthesize sn-glycerol 3-phosphate. Second, the mitochondrial outer membrane enzyme glycerol-3-phosphate acyltransferase esterifies an acyl-group to the sn-1 position of sn-glycerol 3-phosphate to form 1-acyl-sn-glycerol 3-phosphate (lysophosphatidic acid or LPA). Third, the enzyme 1-acyl-sn-glycerol-3-phosphate acyltransferase converts LPA into phosphatidic acid (PA or 1,2-diacyl-sn-glycerol 3-phosphate) by esterifying an acyl-group to the sn-2 position of the glycerol backbone. PA is then transferred to the inner mitochondrial membrane to continue cardiolipin synthesis. Fourth, magnesium-dependent phosphatidate cytidylyltransferase catalyzes the conversion of PA into CDP-diacylglycerol. Fifth, CDP-diacylglycerol--glycerol-3-phosphate 3-phosphatidyltransferase synthesizes phosphatidylglycerophosphate (PGP). Sixth, phosphatidylglycerophosphatase and protein-tyrosine phosphatase dephosphorylates PGP to form phosphatidylglycerol (PG). Last, cardiolipin synthase catalyzes the synthesis of cardiolipin by transferring a phosphatidyl group from a second CDP-diacylglycerol to PG. It requires a divalent metal cation cofactor.

## References
PMID 16678169, PMID 21173190, PMID 22409430, PMID 16460752, PMID 24549054, PMID 7772607, PMID 14702039, PMID 17974005